Vitamin B6 metabolism in Mus musculus
Subsystem of iMM1415 (opencobra/m_model_collection), a genome-scale metabolic model of Mus musculus. It holds 3 reactions and 2 genes.
The model file names no subsystems; reactions are grouped by the subsystem or pathway that their identifiers have in BiGG, VMH, KEGG or MetaCyc, so a group may be only a fragment of its pathway.

- Pyridoxine 5'-phosphate + O2 <=> Pyridoxal 5'-phosphate + Hydrogen peroxide in the cytosol. PDX5PO, encoded by Pnpo.
- H2O + Pyridoxamine 5'-phosphate + O2 <=> Ammonium + Pyridoxal 5'-phosphate + Hydrogen peroxide in the cytosol. PYAM5POr, encoded by Pnpo.
- H2O + Pyridoxal + O2 => 4-Pyridoxate + Hydrogen peroxide in the cytosol. Pyridoxal dehydrogenase (EC 1.2.3.8), encoded by Aox1.